Andres (Talon-Jost/SynCom): glutathione-mediated detoxification I
Organism: an organism or community that the file does not name
31 reactions and 8 genes.

1. L-Cysteine hydrogen-sulfide-lyase (deaminating; pyruvate-forming) (rxn00566_c0), EC 4.4.1.13, 4.4.1.6, 4.4.1.8
   H2O + L-Cysteine -> H+ + Pyruvate + NH3 + H2S  (cytosol)
   Genes: gnl_DSMZ_unitig_0_quiver_consensus_2224877_2225908 or gnl_DSMZ_unitig_0_quiver_consensus_4082513_4083709 or gnl_DSMZ_unitig_0_quiver_consensus_586561_585299

2. L-Cystine L-Cysteine-lyase (deaminating) (rxn01735_c0), EC 4.4.1.13, 4.4.1.6, 4.4.1.8
   H2O + L-Cystine <-> Pyruvate + NH3 + Thiocysteine  (cytosol)
   Genes: gnl_DSMZ_unitig_0_quiver_consensus_2224877_2225908 or gnl_DSMZ_unitig_0_quiver_consensus_4082513_4083709 or gnl_DSMZ_unitig_0_quiver_consensus_586561_585299

3. Cystathionine L-homocysteine-lyase (deaminating) (rxn00950_c0), EC 4.4.1.13, 4.4.1.6, 4.4.1.8
   H2O + Cystathionine -> Pyruvate + NH3 + Homocysteine  (cytosol)
   Genes: gnl_DSMZ_unitig_0_quiver_consensus_2224730_2225908 or gnl_DSMZ_unitig_0_quiver_consensus_4082513_4083709 or gnl_DSMZ_unitig_0_quiver_consensus_586552_585299

4. Selenocystathionine L-homocysteine-lyase (deaminating) (rxn03379_c0), EC 4.4.1.13, 4.4.1.6, 4.4.1.8
   H2O + Selenocystathionine -> Pyruvate + NH3 + Selenohomocysteine  (cytosol)
   Genes: gnl_DSMZ_unitig_0_quiver_consensus_2224730_2225908 or gnl_DSMZ_unitig_0_quiver_consensus_4082513_4083709 or gnl_DSMZ_unitig_0_quiver_consensus_586552_585299

5. S-(2,2-dichloro-1-hydroxy)ethyl-glutathione 2,2-dichloroacetaldehyde-lyase (glutathione-forming) (rxn04894_c0), EC 2.5.1.18
   S-(2,2-Dichloro-1-hydroxy)ethyl glutathione -> GSH + 2,2-Dichloroacetaldehyde  (cytosol)
   Genes: gnl_DSMZ_unitig_0_quiver_consensus_6778747_6778091

6. glutathione gamma-glutamylaminopeptidase (rxn00350_c0), EC 3.4.19.13
   H2O + GSH -> L-Glutamate + Cys-Gly  (cytosol)
   Genes: gnl_DSMZ_unitig_0_quiver_consensus_5940337_5941956 or gnl_DSMZ_unitig_0_quiver_consensus_863820_865259

7. (1R)-hydroxy-(2R)-glutathionyl-1,2-dihydronaphthalene glutathione-lyase (epoxide-forming) (rxn04809_c0), EC 2.5.1.18
   GSH + (1R,2S)-Naphthalene epoxide <-> (1R)-Hydroxy-(2R)-glutathionyl-1,2-dihydronaphthalene  (cytosol)
   Genes: gnl_DSMZ_unitig_0_quiver_consensus_6778747_6778091

8. (1R)-glutathionyl-(2R)-hydroxy-1,2-dihydronaphthalene glutathione-lyase (epoxide-forming) (rxn04810_c0), EC 2.5.1.18
   GSH + (1S,2R)-Naphthalene epoxide <-> (1R)-Glutathionyl-(2R)-hydroxy-1,2-dihydronaphthalene  (cytosol)
   Genes: gnl_DSMZ_unitig_0_quiver_consensus_6778747_6778091

9. (1S)-hydroxy-(2S)-glutathionyl-1,2-dihydronaphthalene glutathione-lyase (epoxide-forming) (rxn04811_c0), EC 2.5.1.18
   GSH + (1S,2R)-Naphthalene epoxide <-> (1S)-Hydroxy-(2S)-glutathionyl-1,2-dihydronaphthalene  (cytosol)
   Genes: gnl_DSMZ_unitig_0_quiver_consensus_6778747_6778091

10. 1-nitro-7-hydroxy-8-glutathionyl-7,8-dihydronaphthalene glutathione-lyase (epoxide-forming) (rxn04830_c0), EC 2.5.1.18
   GSH + 1-Nitronaphthalene-7,8-oxide <-> 1-Nitro-7-hydroxy-8-glutathionyl-7,8-dihydronaphthalene  (cytosol)
   Genes: gnl_DSMZ_unitig_0_quiver_consensus_6778747_6778091

11. 1-nitro-7-glutathionyl-8-hydroxy-7,8-dihydronaphthalene glutathione-lyase (epoxide-forming) (rxn04831_c0), EC 2.5.1.18
   GSH + 1-Nitronaphthalene-7,8-oxide <-> 1-Nitro-7-glutathionyl-8-hydroxy-7,8-dihydronaphthalene  (cytosol)
   Genes: gnl_DSMZ_unitig_0_quiver_consensus_6778747_6778091

12. 1-nitro-5-hydroxy-6-glutathionyl-5,6-dihydronaphthalene glutathione-lyase (epoxide-forming) (rxn04832_c0), EC 2.5.1.18
   GSH + 1-Nitronaphthalene-5,6-oxide <-> 1-Nitro-5-hydroxy-6-glutathionyl-5,6-dihydronaphthalene  (cytosol)
   Genes: gnl_DSMZ_unitig_0_quiver_consensus_6778747_6778091

13. 1-nitro-5-glutathionyl-6-hydroxy-5,6-dihydronaphthalene glutathione-lyase (epoxide-forming) (rxn04833_c0), EC 2.5.1.18
   GSH + 1-Nitronaphthalene-5,6-oxide <-> 1-Nitro-5-glutathionyl-6-hydroxy-5,6-dihydronaphthalene  (cytosol)
   Genes: gnl_DSMZ_unitig_0_quiver_consensus_6778747_6778091

14. 3,4-dihydro-3-hydroxy-4-S-glutathionyl bromobenzene glutathione-lyase (epoxide-forming) (rxn04872_c0), EC 2.5.1.18
   GSH + Bromobenzene-3,4-oxide <-> 3,4-Dihydro-3-hydroxy-4-S-glutathionyl bromobenzene  (cytosol)
   Genes: gnl_DSMZ_unitig_0_quiver_consensus_6778747_6778091

15. 2,3-dihydro-2-S-glutathionyl-3-hydroxy bromobenzene glutathione-lyase (epoxide-forming) (rxn04873_c0), EC 2.5.1.18
   GSH + Bromobenzene-2,3-oxide <-> 2,3-Dihydro-2-S-glutathionyl-3-hydroxy bromobenzene  (cytosol)
   Genes: gnl_DSMZ_unitig_0_quiver_consensus_6778747_6778091

16. 4,5-dihydro-4-hydroxy-5-S-glutathionyl-benzo[a]pyrene glutathione-lyase (epoxide-forming) (rxn04886_c0), EC 2.5.1.18
   GSH + Benzo[a]pyrene-4,5-oxide <-> 4,5-Dihydro-4-hydroxy-5-S-glutathionyl-benzo[a]pyrene  (cytosol)
   Genes: gnl_DSMZ_unitig_0_quiver_consensus_6778747_6778091

17. 7,8-dihydro-7-hydroxy-8-S-glutathionyl-benzo[a]pyrene hydrolase (rxn04887_c0), EC 2.5.1.18
   GSH + Benzo[a]pyrene-7,8-diol <-> H2O + 7,8-Dihydro-7-hydroxy-8-S-glutathionyl-benzo[a]pyrene  (cytosol)
   Genes: gnl_DSMZ_unitig_0_quiver_consensus_6778747_6778091

18. 7,8-dihydro-7-hydroxy-8-S-glutathionyl-benzo[a]pyrene hydrolase (rxn15652_c0), EC 2.5.1.18
   GSH + Benzo[a]pyrene-cis-7,8-dihydrodiol <-> H2O + 7,8-Dihydro-7-hydroxy-8-S-glutathionyl-benzo[a]pyrene  (cytosol)
   Genes: gnl_DSMZ_unitig_0_quiver_consensus_6778747_6778091

19. 1,1-dichloroethylene-epoxide:glutathione S-(chloroepoxyethyl)transferase [2-(S-glutathionyl)acetyl-chloride-forming] (rxn04895_c0), EC 2.5.1.18
   GSH + 2,2-Dichlorooxirane <-> H+ + Cl- + 2-(S-Glutathionyl)acetyl chloride  (cytosol)
   Genes: gnl_DSMZ_unitig_0_quiver_consensus_6778747_6778091

20. chloroacetyl-chloride:glutathione S-chloroacetyltransferase (rxn04896_c0), EC 2.5.1.18
   GSH + Chloroacetyl chloride <-> H+ + Cl- + S-(2-Chloroacetyl)glutathione  (cytosol)
   Genes: gnl_DSMZ_unitig_0_quiver_consensus_6778747_6778091

21. trichloroethene:glutathione S-(1,2-dichlorovinyl)transferase (rxn04903_c0), EC 2.5.1.18
   GSH + TCE <-> H+ + Cl- + DCVG  (cytosol)
   Genes: gnl_DSMZ_unitig_0_quiver_consensus_6778747_6778091

22. 2-(S-glutathionyl)acetyl-chloride:glutathione 2-(S-glutathionyl)acetyltransferase (rxn07181_c0), EC 2.5.1.18
   GSH + 2-(S-Glutathionyl)acetyl chloride <-> H+ + Cl- + 2-(S-Glutathionyl)acetyl glutathione  (cytosol)
   Genes: gnl_DSMZ_unitig_0_quiver_consensus_6778747_6778091

23. 1,2-dibromoethane:glutathione ethylenetransferase (episulfonium-forming) (rxn04916_c0), EC 2.5.1.18
   GSH + 1,2-Dibromoethane <-> H+ + 2 HBr + Glutathione episulfonium ion  (cytosol)
   Genes: gnl_DSMZ_unitig_0_quiver_consensus_6778747_6778091

24. 2-bromoacetaldehyde:glutathione S-(formylmethyl)transferase (rxn04919_c0), EC 2.5.1.18
   GSH + 2-Bromoacetaldehyde <-> H+ + HBr + S-(Formylmethyl)glutathione  (cytosol)
   Genes: gnl_DSMZ_unitig_0_quiver_consensus_6778747_6778091

25. RX:glutathione R-transferase (rxn06401_c0), EC 2.5.1.18
   GSH + RX <-> H+ + HX + R-S-Glutathione  (cytosol)
   Genes: gnl_DSMZ_unitig_0_quiver_consensus_6778747_6778091

26. R-nitrile:glutathione R-transferase (rxn12154_c0), EC 2.5.1.18
   GSH + R-CN <-> H+ + HCN + R-S-Glutathione  (cytosol)
   Genes: gnl_DSMZ_unitig_0_quiver_consensus_6778747_6778091

27. 4-glutathionyl cyclophosphamide hydrolase (rxn11808_c0), EC 2.5.1.18
   GSH + Aldophosphamide -> H2O + 4-Glutathionyl cyclophosphamide  (cytosol)
   Genes: gnl_DSMZ_unitig_0_quiver_consensus_6778747_6778091

28. glutathione-S-transferase (rxn16246_c0), EC 2.5.1.18
   GSH + 2,3-Epoxyaflatoxin B1 <-> Aflatoxin B1exo-8,9-epoxide-GSH  (cytosol)
   Genes: gnl_DSMZ_unitig_0_quiver_consensus_6778747_6778091

29. S-Alkyl-L-cysteine alkylthiol-lyase (deaminating) (rxn06282_c0), EC 4.4.1.13, 4.4.1.6, 4.4.1.8
   H2O + H+ + S-Alkyl-L-cysteine -> Pyruvate + NH3 + Alkyl thiol  (cytosol)
   Genes: gnl_DSMZ_unitig_0_quiver_consensus_2224730_2225908 or gnl_DSMZ_unitig_0_quiver_consensus_4082513_4083709 or gnl_DSMZ_unitig_0_quiver_consensus_586552_585299

30. RS-CH2-CH(NH3+)COO- thiol-lyase (deaminating) (rxn06404_c0), EC 4.4.1.13, 4.4.1.6, 4.4.1.8
   H2O + H+ + S-Aryl-L-cysteine -> Pyruvate + NH3 + RSH  (cytosol)
   Genes: gnl_DSMZ_unitig_0_quiver_consensus_2224730_2225908 or gnl_DSMZ_unitig_0_quiver_consensus_4082513_4083709 or gnl_DSMZ_unitig_0_quiver_consensus_586552_585299

31. L-cystathionine L-homocysteine-lyase (deaminating; pyruvate-forming) (rxn15166_c0), EC 4.4.1.13, 4.4.1.6, 4.4.1.8
   H2O + (2R)-2-azaniumyl-4-{[(2R)-2-azaniumyl-2-carboxylatoethyl]sulfanyl}butanoate -> Pyruvate + NH3 + Homocysteine  (cytosol)
   Genes: gnl_DSMZ_unitig_0_quiver_consensus_2224730_2225908 or gnl_DSMZ_unitig_0_quiver_consensus_4082513_4083709 or gnl_DSMZ_unitig_0_quiver_consensus_586552_585299